(5Z)-dodecenoate biosynthesis I in an organism or community that the file does not name
Subsystem of Faecimonas_intestinavium_corn_gapFilled_adapted (ParkinsonLab/Chicken_microbiome), a genome-scale metabolic model of an organism or community that the file does not name. It holds 26 reactions and 1 gene.

1. Butyryl-[acyl-carrier protein]:malonyl-CoA C-acyltransferase(decarboxylating, oxoacyl- and enoyl-reducing) (rxn05322_c0), EC 2.3.1.85, 2.3.1.86
   H+ + NADH + But-2-enoyl-[acyl-carrier protein] → NAD + Butyryl-ACP  (cytosol)
   Genes: k141_289_4450_6138

2. butyryl-[acyl-carrier protein]:malonyl-[acyl-carrier-protein] C-acyltransferase (decarboxylating) (rxn05346_c0), EC 2.3.1.85, 2.3.1.86
   H+ + Butyryl-ACP + Malonyl-acyl-carrierprotein- → CO2 + 3-Oxohexanoyl-[acp] + ACP  (cytosol)
   Genes: k141_289_4450_6138

3. (3R)-3-Hydroxyhexanoyl-[acyl-carrier-protein]:NADP+ oxidoreductase (rxn05337_c0), EC 2.3.1.85, 2.3.1.86
   NADP + D-3-Hydroxyhexanoyl-[acp] ⇌ H+ + NADPH + 3-Oxohexanoyl-[acp]  (cytosol)
   Genes: k141_289_4450_6138

4. Dodecanoyl-[acyl-carrier protein]:malonyl-CoA C-acyltransferase(decarboxylating, oxoacyl- and enoyl-reducing) (rxn05324_c0), EC 2.3.1.85, 2.3.1.86
   H+ + NADH + (2E)-Dodecenoyl-[acp] → NAD + Dodecanoyl-ACP  (cytosol)
   Genes: k141_289_4450_6138

5. dodecanoyl-[acyl-carrier-protein]:malonyl-[acyl-carrier-protein] C-acyltransferase (decarboxylating) (rxn05345_c0), EC 2.3.1.85, 2.3.1.86
   H+ + Dodecanoyl-ACP + Malonyl-acyl-carrierprotein- → CO2 + 3-oxotetradecanoyl-acp + ACP  (cytosol)
   Genes: k141_289_4450_6138

6. (3R)-3-Hydroxytetradecanoyl-[acyl-carrier-protein]:NADP+ oxidoreductase (rxn05342_c0), EC 2.3.1.85, 2.3.1.86
   NADP + HMA ⇌ H+ + NADPH + 3-oxotetradecanoyl-acp  (cytosol)
   Genes: k141_289_4450_6138

7. (3R)-3-Hydroxybutanoyl-[acyl-carrier-protein] hydro-lyase (rxn05330_c0), EC 2.3.1.85, 2.3.1.86
   D-3-Hydroxyhexanoyl-[acp] ⇌ H2O + (2E)-Hexenoyl-[acp]  (cytosol)
   Genes: k141_289_4450_6138

8. Hexanoyl-[acyl-carrier protein]:malonyl-CoA C-acyltransferase(decarboxylating, oxoacyl- and enoyl-reducing) (rxn05326_c0), EC 2.3.1.85, 2.3.1.86
   H+ + NADH + (2E)-Hexenoyl-[acp] → NAD + Hexanoyl-ACP  (cytosol)
   Genes: k141_289_4450_6138

9. hexanoyl-[acyl-carrier protein]:malonyl-[acyl-carrier-protein] C-acyltransferase (decarboxylating) (rxn05350_c0), EC 2.3.1.85, 2.3.1.86
   H+ + Hexanoyl-ACP + Malonyl-acyl-carrierprotein- → CO2 + 3-oxooctanoyl-acp + ACP  (cytosol)
   Genes: k141_289_4450_6138

10. (3R)-3-Hydroxyoctanoyl-[acyl-carrier-protein]:NADP+ oxidoreductase (rxn05341_c0), EC 2.3.1.85, 2.3.1.86
   NADP + (R)-3-Hydroxyoctanoyl-[acyl-carrier protein] ⇌ H+ + NADPH + 3-oxooctanoyl-acp  (cytosol)
   Genes: k141_289_4450_6138

11. (3R)-3-Hydroxypalmitoyl-[acyl-carrier-protein] hydro-lyase (rxn05332_c0), EC 2.3.1.85, 2.3.1.86
   R-3-hydroxypalmitoyl-acyl-carrierprotein- ⇌ H2O + (2E)-Hexadecenoyl-[acp]  (cytosol)
   Genes: k141_289_4450_6138

12. Hexadecanoyl-[acyl-carrier protein]:malonyl-CoA C-acyltransferase(decarboxylating, oxoacyl- and enoyl-reducing) (rxn05328_c0), EC 2.3.1.85, 2.3.1.86
   H+ + NADH + (2E)-Hexadecenoyl-[acp] → NAD + hexadecanoyl-acp  (cytosol)
   Genes: k141_289_4450_6138

13. (3R)-3-Hydroxybutanoyl-[acyl-carrier-protein] hydro-lyase (rxn05334_c0), EC 2.3.1.85, 2.3.1.86
   (R)-3-Hydroxyoctanoyl-[acyl-carrier protein] → H2O + (2E)-Octenoyl-[acp]  (cytosol)
   Genes: k141_289_4450_6138

14. Octanoyl-[acyl-carrier protein]:malonyl-CoA C-acyltransferase(decarboxylating, oxoacyl- and enoyl-reducing) (rxn05325_c0), EC 2.3.1.85, 2.3.1.86
   H+ + NADH + (2E)-Octenoyl-[acp] → NAD + Octanoyl-ACP  (cytosol)
   Genes: k141_289_4450_6138

15. Octanoyl-[acyl-carrier protein]:malonyl-[acyl-carrier-protein] C-acyltransferase (decarboxylating) (rxn05343_c0), EC 2.3.1.85, 2.3.1.86
   H+ + Octanoyl-ACP + Malonyl-acyl-carrierprotein- → CO2 + 3-oxodecanoyl-acp + ACP  (cytosol)
   Genes: k141_289_4450_6138

16. (3R)-3-Hydroxydecanoyl-[acyl-carrier-protein]:NADP+ oxidoreductase (rxn05338_c0), EC 2.3.1.85, 2.3.1.86
   H+ + NADPH + 3-oxodecanoyl-acp → NADP + (R)-3-Hydroxydecanoyl-[acyl-carrier protein]  (cytosol)
   Genes: k141_289_4450_6138

17. (3R)-3-Hydroxybutanoyl-[acyl-carrier-protein] hydro-lyase (rxn05333_c0), EC 2.3.1.85, 2.3.1.86
   (R)-3-Hydroxydecanoyl-[acyl-carrier protein] ⇌ H2O + (2E)-Decenoyl-[acp]  (cytosol)
   Genes: k141_289_4450_6138

18. Decanoyl-[acyl-carrier protein]:malonyl-CoA C-acyltransferase(decarboxylating, oxoacyl- and enoyl-reducing) (rxn05327_c0), EC 2.3.1.85, 2.3.1.86
   H+ + NADH + (2E)-Decenoyl-[acp] → NAD + Decanoyl-ACP  (cytosol)
   Genes: k141_289_4450_6138

19. Decanoyl-[acyl-carrier protein]:malonyl-[acyl-carrier-protein] C-acyltransferase (decarboxylating) (rxn05348_c0), EC 2.3.1.85, 2.3.1.86
   H+ + Decanoyl-ACP + Malonyl-acyl-carrierprotein- → CO2 + 3-oxododecanoyl-acp + ACP  (cytosol)
   Genes: k141_289_4450_6138

20. (3R)-3-Hydroxydodecanoyl-[acyl-carrier-protein]:NADP+ oxidoreductase (rxn05340_c0), EC 2.3.1.85, 2.3.1.86
   NADP + D-3-Hydroxydodecanoyl-[acp] ⇌ H+ + NADPH + 3-oxododecanoyl-acp  (cytosol)
   Genes: k141_289_4450_6138

21. (3R)-3-Hydroxypalmitoyl-[acyl-carrier-protein] hydro-lyase (rxn05335_c0), EC 2.3.1.85, 2.3.1.86
   HMA ⇌ H2O + (2E)-Tetradecenoyl-[acp]  (cytosol)
   Genes: k141_289_4450_6138

22. Tetradecanoyl-[acyl-carrier protein]:malonyl-CoA C-acyltransferase(decarboxylating, oxoacyl- and enoyl-reducing) (rxn05323_c0), EC 2.3.1.85, 2.3.1.86
   H+ + NADH + (2E)-Tetradecenoyl-[acp] → NAD + Myristoyl-ACP  (cytosol)
   Genes: k141_289_4450_6138

23. Tetradecanoyl-[acyl-carrier protein]:malonyl-[acyl-carrier-protein] C-acyltransferase (decarboxylating) (rxn05344_c0), EC 2.3.1.85, 2.3.1.86
   H+ + Myristoyl-ACP + Malonyl-acyl-carrierprotein- → CO2 + 3-oxohexadecanoyl-acp + ACP  (cytosol)
   Genes: k141_289_4450_6138

24. (3R)-3-Hydroxypalmitoyl-[acyl-carrier-protein]:NADP+ oxidoreductase (rxn05336_c0), EC 2.3.1.85, 2.3.1.86
   NADP + R-3-hydroxypalmitoyl-acyl-carrierprotein- ⇌ H+ + NADPH + 3-oxohexadecanoyl-acp  (cytosol)
   Genes: k141_289_4450_6138

25. (3R)-3-Hydroxybutanoyl-[acyl-carrier protein]:NADP+ oxidoreductase (rxn05339_c0), EC 2.3.1.85, 2.3.1.86
   NADP + (R)-3-Hydroxybutanoyl-[acyl-carrier protein] ⇌ H+ + NADPH + Acetoacetyl-ACP  (cytosol)
   Genes: k141_289_4450_6138

26. Acyl-[acyl-carrier-protein]:malonyl-[acyl-carrier-protein] C-acyltransferase (decarboxylating) (rxn05347_c0), EC 2.3.1.85, 2.3.1.86
   H+ + Malonyl-acyl-carrierprotein- + Acetyl-ACP → CO2 + Acetoacetyl-ACP + ACP  (cytosol)
   Genes: k141_289_4450_6138